Sulfur metabolism in Clostridium acetobutylicum ATCC 824
Subsystem of AGORA 1.03 Clostridium acetobutylicum ATCC 824, a genome-scale metabolic model of Clostridium acetobutylicum ATCC 824. It holds 8 reactions and 16 genes.

1. Adenosine phosphosulfate reductase (2-demethylmenaquinone) (APSRdmq)
   2-Demethylmenaquinol 8 + Phosphoadenosine phosphosulfate => 2-Demethylmenaquinone 8 + 2 H+ + adenosine 3,5-bismonophosphate(4-) + Sulfite  (cytosol)
   Genes: 272562.1.peg.278 and 272562.1.peg.279

2. AMP,sulfite:(FAD) oxidoreductase (AMPSO3OX)
   AMP + FAD + 2 H+ + Sulfite <=> 5-adenylyl sulfate(2-) + FADH2  (cytosol)
   Genes: g.602.peg.2818 and g.602.peg.2448

3. Sulfite reductase (ferredoxin), irreversible (FXXRDOi)
   3 Reduced ferredoxin + 2 H+ + Sulfite => 3 Oxidized ferredoxin + 3 H2O + Hydrogen sulfide  (cytosol)
   Genes: g.602.peg.1931

4. Thiosulfate thiol sulfurtransferase (TSULST)
   2 Reduced glutathione + thiosulfate(2-) <=> Oxidized glutathione + Hydrogen sulfide + Sulfite  (cytosol)
   Genes: g.602.peg.1252 or g.602.peg.1678 or g.602.peg.2962

5. sulfite reductase (NADPH2) (SULRi)
   5 H+ + 3 NADPH + Sulfite => 3 H2O + Hydrogen sulfide + 3 NADP+  (cytosol)
   Genes: 272562.1.peg.1669 and 272562.1.peg.1670 and 272562.1.peg.1671

6. Adenosine phosphosulfate reductase (Menaquinol) (APSRmq)
   Menaquinol 8 + Phosphoadenosine phosphosulfate => 2 H+ + Menaquinone 8 + adenosine 3,5-bismonophosphate(4-) + Sulfite  (cytosol)

7. Sulfate adenyltransferase (SADT2), EC 2.7.7.4
   ATP + GTP + H2O + sulfate => 5-adenylyl sulfate(2-) + GDP + phosphate + Diphosphate  (cytosol)
   Genes: 272562.1.peg.283 or 272562.1.peg.284

8. Thioredoxin reductase (EC 1.8.1.9) (TRDRr)
   H+ + NADPH + Oxidized thioredoxin <=> NADP+ + Reduced thioredoxin  (cytosol)
   Genes: g.602.peg.557 or g.602.peg.2843 or g.602.peg.478